Reactions with no subsystem in Klebsiella pneumoniae subsp. pneumoniae MGH 78578
Subsystem of model (mjenior/Klebsiella_2021), a genome-scale metabolic model of Klebsiella pneumoniae subsp. pneumoniae MGH 78578. It holds 1 reaction and 3 genes.

1. Flavodoxin reductase (NADPH) (FLDR), EC 1.19.1.1
   Flavodoxin (oxidized) - obsolete + H+ + NADPH -> Flavodoxin (reduced) - obsolete + NADP+  (cytosol)
   Genes: (fpr and fldB) or (fpr and fldA)